SRR9274659.asm1 (Gibbons-Lab/2021_microbiome_course_data): Pentose phosphate pathway
Organism: an organism or community that the file does not name
15 reactions and 19 genes.
The model file names no subsystems; reactions are grouped by the subsystem or pathway that their identifiers have in BiGG, VMH, KEGG or MetaCyc, so a group may be only a fragment of its pathway.

1. Glucose 6-phosphate dehydrogenase, EC 1.1.1.363, 1.1.1.49
   D-Glucose 6-phosphate + NADP+ <=> 6-phospho-D-glucono-1,5-lactone + H+ + NADPH  (cytosol)
   Genes: k141_4_16
   Rhea 15841, 15842; KEGG R00835; MetaNetX MNXR99907

2. 6-phosphogluconolactonase, EC 3.1.1.31
   6-phospho-D-glucono-1,5-lactone + H2O => 6-Phospho-D-gluconate + H+  (cytosol)
   Genes: k141_27_149 or k141_40_10 or k141_44_19 or k141_4_16 or k141_4_17
   Rhea 12556, 12557; KEGG R02035; MetaNetX MNXR102539

3. 6-phosphogluconate dehydratase, EC 4.2.1.12
   6-Phospho-D-gluconate => 2-Dehydro-3-deoxy-D-gluconate 6-phosphate + H2O  (cytosol)
   Genes: k141_44_82
   Rhea 17277, 17278; KEGG R02036; MetaNetX MNXR97898

4. 2-dehydro-3-deoxy-phosphogluconate aldolase, EC 4.1.2.14, 4.1.2.55
   2-Dehydro-3-deoxy-D-gluconate 6-phosphate => Glyceraldehyde 3-phosphate + Pyruvate  (cytosol)
   Rhea 17089, 17090; KEGG R05605; MetaNetX MNXR97897

5. Transaldolase, EC 2.2.1.2
   Glyceraldehyde 3-phosphate + Sedoheptulose 7-phosphate <=> D-Erythrose 4-phosphate + D-Fructose 6-phosphate  (cytosol)
   Genes: k141_21_58
   Rhea 17053, 17054; KEGG R01827; MetaNetX MNXR104715

6. Sedoheptulose 1,7-bisphosphate D-glyceraldehyde-3-phosphate-lyase, EC 4.1.2.13
   Sedoheptulose 1,7-bisphosphate <=> Dihydroxyacetone phosphate + D-Erythrose 4-phosphate  (cytosol)
   Genes: k141_21_193
   Rhea 30167, 30168; KEGG R01829; MetaNetX MNXR99461

7. Transketolase, EC 2.2.1.1
   D-Erythrose 4-phosphate + D-Xylulose 5-phosphate <=> D-Fructose 6-phosphate + Glyceraldehyde 3-phosphate  (cytosol)
   Genes: k141_17_344 or k141_17_345 or k141_21_280 or (k141_17_344 and k141_17_345)
   Rhea 27626, 27627; KEGG R01830; MetaNetX MNXR104869

8. Transketolase, EC 2.2.1.1
   Alpha-D-Ribose 5-phosphate + D-Xylulose 5-phosphate <=> Glyceraldehyde 3-phosphate + Sedoheptulose 7-phosphate  (cytosol)
   Genes: k141_17_344 or k141_17_345 or k141_21_280 or (k141_17_344 and k141_17_345)
   MetaNetX MNXR104868

9. Phosphofructokinase (s7p), EC 2.7.1.11
   ATP + Sedoheptulose 7-phosphate => ADP + H+ + Sedoheptulose 1,7-bisphosphate  (cytosol)
   Genes: k141_44_70 or k141_9_129
   Rhea 31443, 31444; KEGG R01843; MetaNetX MNXR102510

10. Sedoheptulose-bisphosphatase, EC 3.1.3.11, 3.1.3.37
   H2O + Sedoheptulose 1,7-bisphosphate => Phosphate + Sedoheptulose 7-phosphate  (cytosol)
   Genes: k141_4_7
   Rhea 17461, 17462; KEGG R01845; MetaNetX MNXR104279

11. Phosphogluconate dehydrogenase, EC 1.1.1.351, 1.1.1.44
   6-Phospho-D-gluconate + NADP+ => CO2 + NADPH + D-Ribulose 5-phosphate  (cytosol)
   Genes: k141_4_15
   Rhea 10116, 10117; KEGG R01528; MetaNetX MNXR100389

12. Ribulose 5-phosphate 3-epimerase, EC 5.1.3.1
   D-Ribulose 5-phosphate <=> D-Xylulose 5-phosphate  (cytosol)
   Genes: k141_38_113
   Rhea 13677, 13678; KEGG R01529; MetaNetX MNXR104083

13. Ribose-5-phosphate isomerase, EC 5.3.1.6
   Alpha-D-Ribose 5-phosphate <=> D-Ribulose 5-phosphate  (cytosol)
   Genes: k141_21_279 or k141_24_267
   MetaNetX MNXR104084

14. Glucose 6 phosphate isomerase, EC 5.1.3.15, 5.3.1.9
   D-Glucose 6-phosphate <=> Beta D glucose 6 phosphate  (cytosol)
   Genes: k141_38_13
   MetaNetX MNXR99909

15. Beta-D-Glucose-6-phosphate NADP+ 1-oxoreductase, EC 1.1.1.363, 1.1.1.49
   Beta D glucose 6 phosphate + NADP+ => 6-phospho-D-glucono-1,5-lactone + H+ + NADPH  (cytosol)
   Genes: k141_4_16
   KEGG R02736; MetaNetX MNXR99903